Cardiolipin Biosynthesis CL(i-13:0/17:0/i-20:0/a-21:0) (SMP0317410)

Organism: Mus musculus
Category: Metabolite Pathway / Metabolic

Reactions among these elements
1. Dihydroxyacetone phosphate + NADH => Glycerol 3-phosphate + NAD; catalyst: Glycerol-3-phosphate dehydrogenase [NAD(+)], cytoplasmic (Gpd1)
2. Isotridecanoyl-CoA + Glycerol 3-phosphate => Coenzyme A + LysoPA(i-13:0/0:0); catalyst: Glycerol-3-phosphate acyltransferase

Proteins
Glycerol-3-phosphate dehydrogenase [NAD(+)], cytoplasmic (Gpd1, P13707); Glycerol-3-phosphate dehydrogenase [NAD(+)], cytoplasmic (Gpd1, Q5DTS5); 1-Acyl-sn-glycerol-3-phosphate acyltransferase epsilon (Agpat5, Q9D1E8); 1-acyl-sn-glycerol-3-phosphate acyltransferase epsilon (Agpat5, Q8CGN6); Phosphatidate cytidylyltransferase 2 (Cds2, Q99L43); Phosphatidate cytidylyltransferase 2 (Cds2, Q6NSU1); CDP-diacylglycerol--glycerol-3-phosphate 3-phosphatidyltransferase, mitochondrial (Pgs1, Q8BHF7); CDP-diacylglycerol--glycerol-3-phosphate 3-phosphatidyltransferase, mitochondrial (Pgs1, Q8R4R7); Phosphatidylglycerophosphatase and protein-tyrosine phosphatase 1 (Ptpmt1, Q66GT5); Phosphatidylglycerophosphatase and protein-tyrosine phosphatase 1 (Ptpmt1, Q9D622); Glycerol-3-phosphate acyltransferase; Cardiolipin synthase

Genes in the diagram
Gpam, Crls1

Metabolites
CDP-DG(i-20:0/a-21:0); Coenzyme A; Cytidine monophosphate; Cytidine triphosphate; Dihydroxyacetone phosphate; Glycerol 3-phosphate; Heptadecanoyl-CoA; Hydrogen Ion; Isotridecanoyl-CoA; LysoPA(i-13:0/0:0); NAD; NADH; PG(16:0/16:0); Phosphate; Pyrophosphate; Water

Summary
Cardiolipin (CL) is an important component of the inner mitochondrial membrane where it constitutes about 20% of the total lipid composition. It is essential for the optimal function of numerous enzymes that are involved in mitochondrial energy metabolism (Wikipedia). Cardiolipin biosynthesis occurs mainly in the mitochondria, but there also exists an alternative synthesis route for CDP-diacylglycerol that takes place in the endoplasmic reticulum. This second route may supplement this pathway. All membrane-localized enzymes are coloured dark green in the image. First, dihydroxyacetone phosphate (or glycerone phosphate) from glycolysis is used by the cytosolic enzyme glycerol-3-phosphate dehydrogenase [NAD(+)] to synthesize sn-glycerol 3-phosphate. Second, the mitochondrial outer membrane enzyme glycerol-3-phosphate acyltransferase esterifies an acyl-group to the sn-1 position of sn-glycerol 3-phosphate to form 1-acyl-sn-glycerol 3-phosphate (lysophosphatidic acid or LPA). Third, the enzyme 1-acyl-sn-glycerol-3-phosphate acyltransferase converts LPA into phosphatidic acid (PA or 1,2-diacyl-sn-glycerol 3-phosphate) by esterifying an acyl-group to the sn-2 position of the glycerol backbone. PA is then transferred to the inner mitochondrial membrane to continue cardiolipin synthesis. Fourth, magnesium-dependent phosphatidate cytidylyltransferase catalyzes the conversion of PA into CDP-diacylglycerol. Fifth, CDP-diacylglycerol--glycerol-3-phosphate 3-phosphatidyltransferase synthesizes phosphatidylglycerophosphate (PGP). Sixth, phosphatidylglycerophosphatase and protein-tyrosine phosphatase dephosphorylates PGP to form phosphatidylglycerol (PG). Last, cardiolipin synthase catalyzes the synthesis of cardiolipin by transferring a phosphatidyl group from a second CDP-diacylglycerol to PG. It requires a divalent metal cation cofactor.

References
PMID 3027100, PMID 3755721, PMID 3015943, PMID 1721057, PMID 16682971, PMID 16141072